One subsystem of phaeogem Ectocarpus sp6 SP, a genome-scale metabolic model of Ectocarpus: 11 reactions and 36 genes.

- ATP + acetate <=> ADP + acetyl phosphate in the cytosol. ATP:acetate phosphotransferase, encoded by Ecto_sp6_S_contig3_9023_1.
- phosphate + acetyl-CoA <=> acetyl phosphate + CoA in the cytosol. Acetyl-CoA:orthophosphate acetyltransferase, encoded by (Ecto_sp6_S_contig75_16601_1) or (Ecto_sp6_S_contig71_16273_1).
- ethanol + NAD+ <=> acetaldehyde + NADH + H+ in the cytosol. alcohol dehydrogenase (NAD+), encoded by (Ecto_sp6_S_contig13_2835_1) or (Ecto_sp6_S_contig309_9354_1 and Ecto_sp6_S_contig83_17520_1) or (Ecto_sp6_S_contig8_17237_1) or (Ecto_sp6_S_contig24_7471_1) or (Ecto_sp6_S_contig146_3846_1) or (Ecto_sp6_S_contig100_725_1) or (Ecto_sp6_S_contig8_17236_1) or (Ecto_sp6_S_contig5_13183_1) or (Ecto_sp6_S_contig8_17236_1 and Ecto_sp6_S_contig8_17237_1).
- (R)-lactate + NAD+ <=> pyruvate + NADH + H+ in the cytosol. (R)-Lactate:NAD+ oxidoreductase, encoded by (Ecto_sp6_S_contig83_17530_1) or (Ecto_sp6_S_contig41_11872_1).
- (S)-malate <=> fumarate + H2O in the cytosol. (S)-Malate hydro-lyase, encoded by (Ecto_sp6_S_contig16_4395_1) or (Ecto_sp6_S_contig59_14501_1) or (Ecto_sp6_S_contig90_18354_1) or (Ecto_sp6_S_contig57_14306_1).
- a menaquinol + fumarate <=> a menaquinone + succinate in the cytosol. FRD, encoded by (Ecto_sp6_S_contig37_10780_1) or (Ecto_sp6_S_contig81_17373_1) or (Ecto_sp6_S_contig6_14709_1) or (Ecto_sp6_S_contig40_11707_1).
- D-threo-isocitrate + NADP+ <=> 2-oxoglutarate + CO2 + NADPH in the cytosol. IDH (ambiguous), encoded by Ecto_sp6_S_contig49_13071_1.
- (S)-malate + NAD+ <=> oxaloacetate + NADH + H+ in the cytosol. (S)-malate:NAD+ oxidoreductase, encoded by (Ecto_sp6_S_contig19_5489_1) or (Ecto_sp6_S_contig41_12001_1) or (Ecto_sp6_S_contig25_7593_1) or (Ecto_sp6_S_contig156_4311_1) or (Ecto_sp6_S_contig19_5488_1).
- acetyl-CoA + H2O + oxaloacetate => citrate + CoA + H+ in the cytosol. Citrate oxaloacetate-lyase ((pro-3S)-CH2COO- -> acetyl-CoA), encoded by Ecto_sp6_S_contig78_16835_1.
- phosphoenolpyruvate + hydrogencarbonate => phosphate + oxaloacetate in the cytosol. phosphoenolpyruvate carboxylase, encoded by (Ecto_sp6_S_contig27_8229_1) or (Ecto_sp6_S_contig64_15309_1).
- H+ + phosphoenolpyruvate + ADP => pyruvate + ATP in the cytosol. ATP:pyruvate O2-phosphotransferase, encoded by (Ecto_sp6_S_contig22_6929_1) or (Ecto_sp6_S_contig13_2702_1) or (Ecto_sp6_S_contig12_2033_1) or (Ecto_sp6_S_contig33_9892_1) or (Ecto_sp6_S_contig33_9891_1).

Genes: Ecto_sp6_S_contig3_9023_1, Ecto_sp6_S_contig13_2835_1, Ecto_sp6_S_contig309_9354_1, Ecto_sp6_S_contig83_17520_1, Ecto_sp6_S_contig8_17237_1, Ecto_sp6_S_contig24_7471_1, Ecto_sp6_S_contig146_3846_1, Ecto_sp6_S_contig100_725_1, Ecto_sp6_S_contig8_17236_1, Ecto_sp6_S_contig5_13183_1, Ecto_sp6_S_contig78_16835_1, Ecto_sp6_S_contig83_17530_1, Ecto_sp6_S_contig41_11872_1, Ecto_sp6_S_contig16_4395_1, Ecto_sp6_S_contig59_14501_1, Ecto_sp6_S_contig90_18354_1, Ecto_sp6_S_contig57_14306_1, Ecto_sp6_S_contig49_13071_1, Ecto_sp6_S_contig19_5489_1, Ecto_sp6_S_contig41_12001_1, Ecto_sp6_S_contig25_7593_1, Ecto_sp6_S_contig156_4311_1, Ecto_sp6_S_contig19_5488_1, Ecto_sp6_S_contig27_8229_1, Ecto_sp6_S_contig64_15309_1, Ecto_sp6_S_contig22_6929_1, Ecto_sp6_S_contig13_2702_1, Ecto_sp6_S_contig12_2033_1, Ecto_sp6_S_contig33_9892_1, Ecto_sp6_S_contig33_9891_1, Ecto_sp6_S_contig75_16601_1, Ecto_sp6_S_contig71_16273_1, Ecto_sp6_S_contig37_10780_1, Ecto_sp6_S_contig81_17373_1, Ecto_sp6_S_contig6_14709_1, Ecto_sp6_S_contig40_11707_1

Subsystem: mixed acid fermentation